Galactose metabolism in Lactiplantibacillus pentosus
Subsystem of Lactobacillus pentosus strain RI-031 (Tjmoutinho/Lactobacillus), a genome-scale metabolic model of Lactiplantibacillus pentosus. It holds 16 reactions and 23 genes.
The model file names no subsystems; reactions are grouped by the subsystem or pathway that their identifiers have in BiGG, VMH, KEGG or MetaCyc, so a group may be only a fragment of its pathway.

1. UDPglucose 4-epimerase, EC 5.1.3.2
   UDP-glucose <-> UDP-galactose  (cytosol)
   Genes: 1589_._20_._peg_._1461 or 1589_._20_._peg_._2243 or 1589_._20_._peg_._284 or 1589_._20_._peg_._3201 or 1589_._20_._peg_._3518

2. UDP-D-galactopyranose furanomutase, EC 5.4.99.9
   UDP-galactose <-> UDP-D-galacto-1,4-furanose  (cytosol)
   Genes: 1589_._20_._peg_._2281 or 1589_._20_._peg_._497

3. UTP:alpha-D-galactose-1-phosphate uridylyltransferase, EC 2.7.7.10
   UTP + D-Galactose 1-phosphate <-> PPi + UDP-galactose  (cytosol)
   Genes: 1589_._20_._peg_._2816 or 1589_._20_._peg_._285

4. D-Galactose 6-phosphate ketol-isomerase, EC 5.3.1.26
   6-Phospho-D-galactose <-> D-Tagatose 6-phosphate  (cytosol)
   Genes: 1589_._20_._peg_._2725

5. UTP:D-Tagatose 6-phosphate 1-phosphotransferase, EC 2.7.1.11
   UTP + D-Tagatose 6-phosphate <-> UDP + H+ + D-Tagatose 1,6-biphosphate  (cytosol)
   Genes: 1589_._20_._peg_._1707 or 1589_._20_._peg_._900

6. CTP:D-Tagatose 6-phosphate 1-phosphotransferase, EC 2.7.1.11
   CTP + D-Tagatose 6-phosphate <-> H+ + CDP + D-Tagatose 1,6-biphosphate  (cytosol)
   Genes: 1589_._20_._peg_._1707 or 1589_._20_._peg_._900

7. ATP:D-tagatose-6-phosphate 1-phosphotransferase, EC 2.7.1.11, 2.7.1.144, 2.7.1.56
   ATP + D-Tagatose 6-phosphate <-> ADP + H+ + D-Tagatose 1,6-biphosphate  (cytosol)
   Genes: 1589_._20_._peg_._1452 or 1589_._20_._peg_._1559 or (1589_._20_._peg_._1707 or 1589_._20_._peg_._900) or 1589_._20_._peg_._282

8. ITP:D-Tagatose 6-phosphate 1-phosphotransferase, EC 2.7.1.11
   ITP + D-Tagatose 6-phosphate <-> H+ + IDP + D-Tagatose 1,6-biphosphate  (cytosol)
   Genes: 1589_._20_._peg_._1707 or 1589_._20_._peg_._900

9. Galactitol-1-phosphate:NAD oxidoreductase, EC 1.1.1.-, 1.1.1.251
   NAD + Galactitol 1-phosphate <-> NADH + H+ + D-Tagatose 6-phosphate  (cytosol)
   Genes: 1589_._20_._peg_._2733 or 1589_._20_._peg_._2733

10. a-galactosidase (stachyose), EC 3.2.1.22
   H2O + Stachyose -> Galactose + Melitose  (cytosol)
   Genes: 1589_._20_._peg_._279

11. melibiose galactohydrolase, EC 3.2.1.22
   H2O + Melibiose <-> D-Glucose + Galactose  (cytosol)
   Genes: 1589_._20_._peg_._279

12. ATP:D-galactose 1-phosphotransferase, EC 2.7.1.6
   ATP + Galactose <-> ADP + H+ + D-Galactose 1-phosphate  (cytosol)
   Genes: 1589_._20_._peg_._282

13. Raffinose galactohydrolase, EC 3.2.1.22
   H2O + Melitose -> Sucrose + Galactose  (cytosol)
   Genes: 1589_._20_._peg_._279

14. sucrose glucohydrolase, EC 3.2.1.10, 3.2.1.20, 3.2.1.48
   H2O + Sucrose -> D-Glucose + D-Fructose  (cytosol)
   Genes: (1589_._20_._peg_._1356 or 1589_._20_._peg_._1373 or 1589_._20_._peg_._1376 or 1589_._20_._peg_._2670) or 1589_._20_._peg_._2662

15. 2-dehydro-3-deoxy-D-galactonate-6-phosphate D-glyceraldehyde-3-phosphate-lyase (pyruvate-forming), EC 4.1.2.21, 4.1.2.55
   2-Dehydro-3-deoxy-D-galactonate 6-phosphate <-> Pyruvate + Glyceraldehyde3-phosphate  (cytosol)
   Genes: 1589_._20_._peg_._3143

16. rxn03838, EC 3.2.1.22
   H2O + Manninotriose -> Galactose + Melibiose  (cytosol)
   Genes: 1589_._20_._peg_._279

Genes: 1589_._20_._peg_._1707, 1589_._20_._peg_._900, 1589_._20_._peg_._1452, 1589_._20_._peg_._1559, 1589_._20_._peg_._282, 1589_._20_._peg_._1461, 1589_._20_._peg_._2243, 1589_._20_._peg_._284, 1589_._20_._peg_._3201, 1589_._20_._peg_._3518, 1589_._20_._peg_._1356, 1589_._20_._peg_._1373, 1589_._20_._peg_._1376, 1589_._20_._peg_._2670, 1589_._20_._peg_._2662, 1589_._20_._peg_._2281, 1589_._20_._peg_._497, 1589_._20_._peg_._2725, 1589_._20_._peg_._279, 1589_._20_._peg_._2733, 1589_._20_._peg_._2816, 1589_._20_._peg_._285, 1589_._20_._peg_._3143